Cardiolipin Biosynthesis CL(14:1(9Z)/18:1(11Z)/18:1(11Z)/22:1(11Z)) (PW011311)

Organism: Saccharomyces cerevisiae S288C
Source: YMDB

Proteins:
Probable 1-acyl-sn-glycerol-3-phosphate acyltransferase (SLC1, YDL052C, P33333); Glycerol-3-phosphate O-acyltransferase 1 (GPT1, YBL011W, P32784); Glycerol-3-phosphate O-acyltransferase 2 (GPT2, YKR067W, P36148); Lysophospholipid acyltransferase (ALE1, YOR175C, Q08548); CDP-diacylglycerol--glycerol-3-phosphate 3-phosphatidyltransferase (PGS1, YCL004W, P25578); Phosphatidate cytidylyltransferase (CDS1, YBR029C, P38221); Cardiolipin synthase (CRD1, YDL142C, Q07560); Lipase 5 (TGL5, YOR081C, Q12043); Lipase 4 (TGL4, YKR089C, P36165); Phosphatidylglycerophosphatase GEP4, mitochondrial (GEP4, YHR100C, P38812); Taz1p (N1NWI7); Cld1p (N1P9W4); Mitochondrial distribution and morphology protein 35 (MDM35, YKL053C-A, O60200); Mitochondrial distribution and morphology protein 10 (MDM10, YAL010C, P18409); Maintenance of mitochondrial morphology protein 1 (MMM1, YLL006W, P41800); Mitochondrial distribution and morphology protein 34 (MDM34, YGL219C, P53083); Phosphatidate cytidylyltransferase, mitochondrial (TAM41, YGR046W, P53230); Protein UPS1, mitochondrial (UPS1, YLR193C, Q05776); Lysophosphatidic acid:oleoyl-CoA acyltransferase 1 (LOA1, YPR139C, Q06508); Mitochondrial distribution and morphology protein 12 (MDM12, YOL009C, Q92328)

Metabolites:
Coenzyme A; Glycerol 3-phosphate; Pyrophosphate; LPA(16:0/0:0); Cytidine triphosphate; Palmityl-CoA; Dihydroxyacetone phosphate; Cytidine monophosphate; NADPH; NADP; hexadec-2-enoyl-CoA; palmitoyl-CoA; hydron; water; phosphate; PA(16:0/16:1(9Z)); CL(14:1(9Z)/18:1(11Z)/18:1(11Z)/22:1(11Z)); 1-MLCL(0:0/16:0/16:0/16:0); 2-MLCL(16:0/16:0/16:0/0:0); CDP-DG(14:1(9Z)/18:1(11Z)); CDP-DG(16:0/16:0); PA(14:1(9Z)/18:1(11Z)); PGP(14:1(9Z)/18:1(11Z)); PG(14:1(9Z)/18:1(11Z)); Glycerone phosphate

Reactions of these enzymes among the pathway's metabolites:
1. PA(14:1(9Z)/18:1(11Z)) + Hydrogen Ion + Cytidine triphosphate => Pyrophosphate + CDP-DG(14:1(9Z)/18:1(11Z)); enzyme: Phosphatidate cytidylyltransferase (CDS1), Phosphatidate cytidylyltransferase, mitochondrial (TAM41)
2. CDP-DG(14:1(9Z)/18:1(11Z)) + Glycerol 3-phosphate => PGP(14:1(9Z)/18:1(11Z)) + Hydrogen Ion + Cytidine monophosphate; enzyme: CDP-diacylglycerol--glycerol-3-phosphate 3-phosphatidyltransferase (PGS1)
3. PGP(14:1(9Z)/18:1(11Z)) + Water => Phosphate + PG(14:1(9Z)/18:1(11Z)); enzyme: Phosphatidylglycerophosphatase GEP4, mitochondrial (GEP4)
4. PG(14:1(9Z)/18:1(11Z)) + CDP-DG(16:0/16:0) => Cytidine monophosphate + Hydrogen Ion + CL(14:1(9Z)/18:1(11Z)/18:1(11Z)/22:1(11Z)); enzyme: Cardiolipin synthase (CRD1)
5. CL(14:1(9Z)/18:1(11Z)/18:1(11Z)/22:1(11Z)) => 1-MLCL(0:0/16:0/16:0/16:0); enzyme: Cld1p (N1P9W4)
6. 2-MLCL(16:0/16:0/16:0/0:0) => CL(14:1(9Z)/18:1(11Z)/18:1(11Z)/22:1(11Z)); enzyme: Taz1p (N1NWI7)